One subsystem of Lactobacillus plantarum LP91 (Tjmoutinho/Lactobacillus), a genome-scale metabolic model of Lactiplantibacillus plantarum LP91: 8 reactions and 9 genes.
The model file names no subsystems; reactions are grouped by the subsystem or pathway that their identifiers have in BiGG, VMH, KEGG or MetaCyc, so a group may be only a fragment of its pathway.

1. Nicotinamide amidohydrolase, EC 3.5.1.19, 3.5.1.4
   H2O + Nicotinamide => NH3 + Niacin  (cytosol)
   Genes: 1403542_._3_._peg_._1944

2. Nicotinate D-ribonucleotide:diphosphate phosphoribosyltransferase, EC 2.4.2.11
   PPi + Nicotinate ribonucleotide <=> PRPP + Niacin  (cytosol)
   Genes: 1403542_._3_._peg_._2066 or 1403542_._3_._peg_._430

3. Nicotinate-nucleotide:pyrophosphate phosphoribosyltransferase (carboxylating), EC 2.4.2.19
   H+ + PRPP + Quinolinate => CO2 + PPi + Nicotinate ribonucleotide  (cytosol)
   Genes: 1403542_._3_._peg_._852

4. ATP:nicotinamide-nucleotide adenylyltransferase, EC 2.7.7.1, 2.7.7.18
   ATP + Nicotinate ribonucleotide <=> PPi + Deamido-NAD  (cytosol)
   Genes: 1403542_._3_._peg_._1122 or 1403542_._3_._peg_._1122

5. deamido-NAD+:ammonia ligase (AMP-forming), EC 6.3.1.5, 6.3.5.1
   ATP + NH3 + Deamido-NAD => NAD + PPi + AMP + 2 H+  (cytosol)
   Genes: 1403542_._3_._peg_._431

6. ATP:N-ribosylnicotinamide 5'-phosphotransferase, EC 2.7.1.22
   ATP + N-Ribosylnicotinamide <=> ADP + H+ + Nicotinamide ribonucleotide  (cytosol)
   Genes: 1403542_._3_._peg_._1521 or 1403542_._3_._peg_._625

7. ATP:nicotinamide-nucleotide adenylyltransferase, EC 2.7.7.1, 2.7.7.18
   ATP + Nicotinamide ribonucleotide <=> NAD + PPi  (cytosol)
   Genes: 1403542_._3_._peg_._1122

8. ATP:NAD+ 2'-phosphotransferase, EC 2.7.1.23
   ATP + NAD <=> NADP + ADP + H+  (cytosol)
   Genes: 1403542_._3_._peg_._1678

Genes: 1403542_._3_._peg_._852, 1403542_._3_._peg_._1944, 1403542_._3_._peg_._1122, 1403542_._3_._peg_._2066, 1403542_._3_._peg_._430, 1403542_._3_._peg_._1521, 1403542_._3_._peg_._625, 1403542_._3_._peg_._1678, 1403542_._3_._peg_._431

Subsystem: Nicotinate and nicotinamide metabolism